One subsystem of AGORA2 Bacillus mycoides BtB2 4, a genome-scale metabolic model of Bacillus mycoides BtB2 4, version 2.01: 22 reactions and 11 genes.

1. Alpha-Amylase, Extracellular (Strch1 -> Strch2)
   8 H2O + starch, structure 1 (1,6-{7[1,4-Glc], 4[1,4-Glc]}) => 8 D-glucose + starch, structure 2 (1,6-{2[1,4-Glc], [1,4-Glc]})  (extracellular space)

2. Oligo-1, 6-Glucosidase (Strch2 ->Strch3), Extracellular
   H2O + starch, structure 2 (1,6-{2[1,4-Glc], [1,4-Glc]}) => D-glucose + Maltose  (extracellular space)

3. Alpha-Amylase, Extracellular (Glygn2 -> Glygn4)
   glycogen, structure 2 (glycogenin-1,6-{7[1,4-Glc], 4[1,4-Glc]}) + 8 H2O => 8 D-glucose + glycogen, structure 4 (glycogenin-1,6-{2[1,4-Glc], [1,4-Glc]})  (extracellular space)

4. Oligo-1, 6-Glucosidase (Glygn4 -> Glygn5), Extracellular
   glycogen, structure 4 (glycogenin-1,6-{2[1,4-Glc], [1,4-Glc]}) + H2O => D-glucose + glycogen, structure 5 (glycogenin-2[1,4-Glc])  (extracellular space)

5. Glucoamylase, Extracellular (Glygn5 -> Malt)
   glycogen, structure 5 (glycogenin-2[1,4-Glc]) + H2O => Tyr-194 of apo-glycogenin protein (primer for glycogen synthesis) + Maltose  (extracellular space)

6. 1,4-beta-D-Glucan glucohydrolase, EC 3.2.1.21
   cellobiose + H2O => 2 D-glucose  (cytosol)
   Genes: Bacillus_mycoides_BtB2_4__.RAST.CDS.818 or Bacillus_mycoides_BtB2_4__.RAST.CDS.2832 or Bacillus_mycoides_BtB2_4__.RAST.CDS.3634

7. beta-glucosidase (methyl-alpha-D-glucoside), EC 3.2.1.21
   H2O + alpha-Methyl-D-glucoside <=> D-glucose + methanol  (cytosol)
   Genes: Bacillus_mycoides_BtB2_4__.RAST.CDS.3634 or Bacillus_mycoides_BtB2_4__.RAST.CDS.818 or Bacillus_mycoides_BtB2_4__.RAST.CDS.2832

8. beta-glucosidase, EC 3.2.1.21
   H2O + beta-Methylglucoside <=> D-glucose + methanol  (cytosol)
   Genes: Bacillus_mycoides_BtB2_4__.RAST.CDS.3634 or Bacillus_mycoides_BtB2_4__.RAST.CDS.2832 or Bacillus_mycoides_BtB2_4__.RAST.CDS.818

9. Maltodextrin glucosidase (dextrin), EC 3.2.1.20
   Dextrin + 5 H2O => 6 D-glucose  (cytosol)
   Genes: Bacillus_mycoides_BtB2_4__.RAST.CDS.3951

10. glycogen synthase (ADPGlc), EC 2.4.1.21
   ADP alpha-D-glucoside(2-) => ADP + Glycogen + H+  (cytosol)
   Genes: Bacillus_mycoides_BtB2_4__.RAST.CDS.4818

11. glycogen phosphorylase
   Glycogen + phosphate => D-Glucose 1-phosphate  (cytosol)
   Genes: Bacillus_mycoides_BtB2_4__.RAST.CDS.4817

12. Glucose-1-phosphate cytidylyltransferase (EC 2.7.7.33)
   CTP + D-Glucose 1-phosphate + H+ <=> CDPglucose + Diphosphate  (cytosol)
   Genes: Bacillus_mycoides_BtB2_4__.RAST.CDS.3231

13. Isomaltose 6-alpha-D-glucanohydrolase, EC 3.2.1.10
   H2O + Isomaltose, Brachiose => 2 D-glucose  (cytosol)
   Genes: Bacillus_mycoides_BtB2_4__.RAST.CDS.3951

14. Maltodextrin glucosidase (maltoheptaose), EC 3.2.1.1
   H2O + maltoheptaose => D-glucose + Maltohexaose  (cytosol)
   Genes: Bacillus_mycoides_BtB2_4__.RAST.CDS.3951

15. Maltodextrin glucosidase (maltohexaose), EC 3.2.1.1
   H2O + Maltohexaose => D-glucose + maltopentaose  (cytosol)
   Genes: Bacillus_mycoides_BtB2_4__.RAST.CDS.3951

16. Maltodextrin glucosidase (maltopentaose), EC 3.2.1.1
   H2O + maltopentaose => D-glucose + Maltotetraose  (cytosol)
   Genes: Bacillus_mycoides_BtB2_4__.RAST.CDS.3951

17. Maltodextrin glucosidase (maltotetraose), EC 3.2.1.1
   H2O + Maltotetraose => D-glucose + maltotriose  (cytosol)
   Genes: Bacillus_mycoides_BtB2_4__.RAST.CDS.3951

18. Maltodextrin Glucosidase (Maltotriose), EC 3.2.1.20
   H2O + maltotriose => D-glucose + Maltose  (cytosol)
   Genes: Bacillus_mycoides_BtB2_4__.RAST.CDS.3951

19. 4-alpha-D-glucosyltransferase (dephosphorylating), irreversible, EC 2.7.7.33
   Maltose + 2 phosphate => 2 D-Glucose 1-phosphate + H2O  (cytosol)

20. Alpha-Glucosidase, EC 3.2.1.20
   H2O + Maltose => 2 D-glucose  (cytosol)
   Genes: Bacillus_mycoides_BtB2_4__.RAST.CDS.3951 or Bacillus_mycoides_BtB2_4__.RAST.CDS.292

21. maltose O-acetyltransferase, EC 2.3.1.79
   Acetyl-CoA + Maltose <=> Acetyl-maltose + CoA  (cytosol)
   Genes: Bacillus_mycoides_BtB2_4__.RAST.CDS.4599 or Bacillus_mycoides_BtB2_4__.RAST.CDS.3215

22. trehalose-6-phosphate hydrolase, EC 3.2.1.93
   H2O + alpha,alpha-Trehalose 6-phosphate => D-Glucose 6-phosphate + D-glucose  (cytosol)
   Genes: Bacillus_mycoides_BtB2_4__.RAST.CDS.491

Subsystem: Starch and sucrose metabolism